Fatty acid oxidation in Bacillus mycoides AH603
Subsystem of AGORA2 Bacillus mycoides AH603, a genome-scale metabolic model of Bacillus mycoides AH603, version 2.01. It holds 15 reactions and 28 genes.

1. acetyl-CoA C-acyltransferase (butanoyl-CoA) (r), EC 2.3.1.16
   Acetyl-CoA + Butanoyl-CoA <=> 3-Oxohexanoyl-CoA + CoA  (cytosol)
   Genes: BCERE0026_RS25020 or (BCERE0026_RS23400 or BCERE0026_RS18765 or BCERE0026_RS16590) or (BCERE0026_RS23400 or WP_001206343.1 or WP_016096480.1 or BCERE0026_RS18765 or BCERE0026_RS16590 or WP_033707086.1 or WP_002014871.1)

2. acetyl-CoA C-acyltransferase (hexanoyl-CoA) (r), EC 2.3.1.16
   Acetyl-CoA + Hexanoyl-CoA (n-C6:0CoA) <=> 3-Oxooctanoyl-CoA + CoA  (cytosol)
   Genes: BCERE0026_RS25020 or (BCERE0026_RS23400 or BCERE0026_RS16590 or BCERE0026_RS18765)

3. acetyl-CoA C-acyltransferase (octanoyl-CoA) (r), EC 2.3.1.16
   Acetyl-CoA + Octanoyl-CoA (n-C8:0CoA) <=> 3-Oxodecanoyl-CoA + CoA  (cytosol)
   Genes: BCERE0026_RS25020 or (BCERE0026_RS23400 or BCERE0026_RS16590 or BCERE0026_RS18765)

4. acetyl-CoA C-acyltransferase (decanoyl-CoA) (r), EC 2.3.1.16
   Acetyl-CoA + Decanoyl-CoA (n-C10:0CoA) <=> 3-Oxododecanoyl-CoA + CoA  (cytosol)
   Genes: BCERE0026_RS25020 or (BCERE0026_RS16590 or BCERE0026_RS18765 or BCERE0026_RS23400)

5. acetyl-CoA C-acyltransferase (dodecanoyl-CoA) (r), EC 2.3.1.16
   Acetyl-CoA + Dodecanoyl-CoA (n-C12:0CoA) <=> 3-Oxotetradecanoyl-CoA + CoA  (cytosol)
   Genes: BCERE0026_RS25020 or (BCERE0026_RS18765 or BCERE0026_RS16590 or BCERE0026_RS23400)

6. acetyl-CoA C-acyltransferase (tetradecanoyl-CoA) (r), EC 2.3.1.16
   Acetyl-CoA + Tetradecanoyl-CoA (n-C14:0CoA) <=> 3-oxopalmitoyl-CoA(4-) + CoA  (cytosol)
   Genes: BCERE0026_RS25020 or (BCERE0026_RS23400 or BCERE0026_RS18765 or BCERE0026_RS16590)

7. O-Acylcarnitine acylhydrolase
   H2O + O-Acylcarnitine <=> R total + L-Carnitine + H+  (cytosol)
   Genes: BCERE0026_RS17075

8. Acetyl Coenzyme A Carboxylase, EC 6.4.1.2
   Acetyl-CoA + ATP + Bicarbonate => ADP + H+ + Malonyl-CoA + phosphate  (cytosol)
   Genes: (WP_002065521.1 or WP_002065857.1) or (BCERE0026_RS02135 or BCERE0026_RS06175 or BCERE0026_RS02535)

9. Malonyl Coenzyme A-Acp Transacylase, EC 2.3.1.85
   acyl carrier protein + Malonyl-CoA <=> CoA + Malonyl-[acyl-carrier protein]  (cytosol)
   Genes: BCERE0026_RS17455 or WP_002066787.1

10. acetyl-[acyl-carrier-protein]: malonateS-[acyl-carrier-protein]transferase
   Malonate + Acetyl-ACP <=> Acetate + Malonyl-[acyl-carrier protein]  (cytosol)
   Genes: WP_002138645.1

11. Acetyl Coenzyme A Acp Transacylase, EC 2.3.1.38
   acyl carrier protein + Acetyl-CoA <=> Acetyl-ACP + CoA  (cytosol)
   Genes: BCERE0026_RS05355 and (BCERE0026_RS05350 or BCERE0026_RS08765)

12. (3S)-3-Hydroxyacyl-CoA:NAD+ oxidoreductase
   (S)-3-Hydroxyacyl-CoA + NAD+ <=> 3-Oxoacyl-CoA + H+ + NADH  (cytosol)
   Genes: WP_002067994.1 or BCERE0026_RS23395

13. (3R)-3-Hydroxyacyl-CoA:NADP+ oxidoreductase
   NADP+ + (R)-3-Hydroxyacyl-CoA <=> 3-Oxoacyl-CoA + H+ + NADPH  (cytosol)
   Genes: WP_000250406.1 or BCERE0026_RS05995

14. (S)-3-Hydroxybutanoyl-CoA:NADP+ oxidoreductase
   3-Hydroxybutanoyl-CoA + NADP+ <=> Acetoacetyl-CoA + 2 H+ + NADPH  (cytosol)
   Genes: WP_002016322.1 or BCERE0026_RS25025

15. Palmitoyl-CoA:retinol O-acyltransferase
   O2 + Palmitoyl-CoA (n-C16:0CoA) + All-trans-Retinol => Retinyl Palmitate + CoA + H2O  (cytosol)
   Genes: BCERE0026_RS24815 or WP_002016367.1

Genes: WP_002138645.1, BCERE0026_RS25020, BCERE0026_RS23400, BCERE0026_RS18765, BCERE0026_RS16590, WP_001206343.1, WP_016096480.1, WP_033707086.1, WP_002014871.1, BCERE0026_RS17075, WP_002065521.1, WP_002065857.1, BCERE0026_RS02135, BCERE0026_RS06175, BCERE0026_RS02535, BCERE0026_RS05355, BCERE0026_RS05350, BCERE0026_RS08765, WP_002067994.1, BCERE0026_RS23395, WP_000250406.1, BCERE0026_RS05995, WP_002016322.1, BCERE0026_RS25025, BCERE0026_RS17455, WP_002066787.1, BCERE0026_RS24815, WP_002016367.1